A KEGG organism pathway
Organism: Candidatus Endomicrobiellum trichonymphae Rs-D17 (Prokaryotes > Bacteria > Elusimicrobiota > Endomicrobiellum)
Derived from the reference map by orthology, which does not show that the pathway is active here.
Only part of this genome's gene assignments is listed here.

## Reactions
- 1D-myo-Inositol 3-phosphate => myo-Inositol. 1D-myo-Inositol 3-phosphate + H2O <=> myo-Inositol + Orthophosphate (R01187, EC 3.1.3.25). Catalysed by myo-inositol-1(or 4)-monophosphatase: suhB (RSTT_630).
- Inositol 1-phosphate => myo-Inositol. Inositol 1-phosphate + H2O <=> myo-Inositol + Orthophosphate (R01185, EC 3.1.3.25). Catalysed by myo-inositol-1(or 4)-monophosphatase: suhB.
- Glycerone phosphate => D-Glyceraldehyde 3-phosphate. D-Glyceraldehyde 3-phosphate <=> Glycerone phosphate (R01015, EC 5.3.1.1). Catalysed by triosephosphate isomerase (TIM): tpiA (RSTT_285).
- myo-Inositol 4-phosphate => myo-Inositol. myo-Inositol 4-phosphate + H2O <=> myo-Inositol + Orthophosphate (R01186, EC 3.1.3.25). Catalysed by myo-inositol-1(or 4)-monophosphatase: suhB.

Name of this pathway: Inositol phosphate metabolism - Candidatus Endomicrobiellum trichonymphae Rs-D17
KEGG pathway eti00562
Class: Metabolism > Carbohydrate metabolism
